One subsystem of Lactobacillus plantarum strain CRL 1506 (Tjmoutinho/Lactobacillus), a genome-scale metabolic model of Lactiplantibacillus plantarum: 3 reactions and 1 gene.
The model file names no subsystems; reactions are grouped by the subsystem or pathway that their identifiers have in BiGG, VMH, KEGG or MetaCyc, so a group may be only a fragment of its pathway.

reaction | equation | compartment | EC | gene rule | PMID
L-Isoleucine:2-oxoglutarate aminotransferase | 2-Oxoglutarate + L-Isoleucine ⇌ L-Glutamate + 3MOP | cytosol | 2.6.1.42 | 1590_._167_._peg_._1419 | -
L-Valine:2-oxoglutarate aminotransferase | 2-Oxoglutarate + L-Valine ⇌ L-Glutamate + 3-Methyl-2-oxobutanoate | cytosol | 2.6.1.42, 2.6.1.6 | 1590_._167_._peg_._1419 | -
L-Leucine:2-oxoglutarate aminotransferase | 2-Oxoglutarate + L-Leucine ⇌ L-Glutamate + 4MOP | cytosol | 2.6.1.42, 2.6.1.6, 2.6.1.67 | 1590_._167_._peg_._1419 | -

Subsystem: Valine, leucine and isoleucine degradation